One subsystem of bin28.mdl (vicru93/Community-scale-metabolic-modelling-in-AD), a genome-scale metabolic model of an organism or community that the file does not name: 17 reactions and 46 genes.
The model file names no subsystems; reactions are grouped by the subsystem or pathway that their identifiers have in BiGG, VMH, KEGG or MetaCyc, so a group may be only a fragment of its pathway.

- NAD + Phosphate + Glyceraldehyde3-phosphate <-> NADH + H+ + 1,3-Bisphospho-D-glycerate in the cytosol. D-Glyceraldehyde-3-phosphate:NAD+ oxidoreductase(phosphorylating) (EC 1.2.1.59, 1.2.1.12), encoded by bin28.fa_assembly.RAST.CDS.2535_mRNA and bin28.fa_assembly.RAST.CDS.2535.
- ATP + 3-Phosphoglycerate <-> ADP + 1,3-Bisphospho-D-glycerate in the cytosol. ATP:3-phospho-D-glycerate 1-phosphotransferase (EC 2.7.2.3), encoded by bin28.fa_assembly.RAST.CDS.2536 and bin28.fa_assembly.RAST.CDS.2536_mRNA.
- H2O + 1,3-Bisphospho-D-glycerate -> Phosphate + H+ + 3-Phosphoglycerate in the cytosol. 3-Phospho-D-glyceroyl phosphate phosphohydrolase (EC 3.6.1.7), encoded by bin28.fa_assembly.RAST.CDS.1147 and bin28.fa_assembly.RAST.CDS.1242 and bin28.fa_assembly.RAST.CDS.1147_mRNA.
- 2-Phospho-D-glycerate <-> 3-Phosphoglycerate in the cytosol. 2-Phospho-D-glycerate 2,3-phosphomutase (EC 5.4.2.1, 5.4.2.12, 5.4.2.11), encoded by (bin28.fa_assembly.RAST.CDS.3018_mRNA and bin28.fa_assembly.RAST.CDS.3018) or bin28.fa_assembly.RAST.CDS.3018.
- Oxaloacetate + GTP -> CO2 + GDP + Phosphoenolpyruvate in the cytosol. GTP:oxaloacetate carboxy-lyase (adding GTP;phosphoenolpyruvate-forming) (EC 4.1.1.32), encoded by bin28.fa_assembly.RAST.CDS.1773 and bin28.fa_assembly.RAST.CDS.945_mRNA and bin28.fa_assembly.RAST.CDS.945 and bin28.fa_assembly.RAST.CDS.1773_mRNA.
- ADP + Phosphoenolpyruvate + H+ -> ATP + Pyruvate in the cytosol. ATP:pyruvate 2-O-phosphotransferase (EC 2.7.1.40), encoded by bin28.fa_assembly.RAST.CDS.2981 and bin28.fa_assembly.RAST.CDS.2981_mRNA.
- Pyruvate + TPP + H+ -> CO2 + 2-Hydroxyethyl-ThPP in the cytosol. pyruvate:thiamin diphosphate acetaldehydetransferase (decarboxylating) (EC 2.2.1.6, 4.1.1.1, 1.2.4.1), encoded by (bin28.fa_assembly.RAST.CDS.623 and bin28.fa_assembly.RAST.CDS.3218_mRNA and bin28.fa_assembly.RAST.CDS.623_mRNA and bin28.fa_assembly.RAST.CDS.3218) or (bin28.fa_assembly.RAST.CDS.3432 and bin28.fa_assembly.RAST.CDS.3432_mRNA).
- Lipoamide + 2-Hydroxyethyl-ThPP -> TPP + S-Acetyldihydrolipoamide in the cytosol. 2-(alpha-Hydroxyethyl)thiamine diphosphate:lipoamide (EC 1.2.4.1), encoded by bin28.fa_assembly.RAST.CDS.623 and bin28.fa_assembly.RAST.CDS.3218_mRNA and bin28.fa_assembly.RAST.CDS.623_mRNA and bin28.fa_assembly.RAST.CDS.3218.
- CoA + S-Acetyldihydrolipoamide -> Acetyl-CoA + Dihydrolipoamide in the cytosol. acetyl-CoA:enzyme N6-(dihydrolipoyl)lysine S-acetyltransferase (EC 2.3.1.12), encoded by bin28.fa_assembly.RAST.CDS.2543 and bin28.fa_assembly.RAST.CDS.2543_mRNA.
- NAD + Dihydrolipoamide <-> NADH + H+ + Lipoamide in the cytosol. Dihydrolipoamide:NAD+ oxidoreductase (EC 1.8.1.4), encoded by bin28.fa_assembly.RAST.CDS.2308_mRNA and bin28.fa_assembly.RAST.CDS.2308.
- CoA + Pyruvate + 2 Oxidizedferredoxin -> CO2 + Acetyl-CoA + H+ + 2 Reducedferredoxin in the cytosol. pyruvate:ferredoxin 2-oxidoreductase (CoA-acetylating) (EC 1.2.7.1, 1.2.7.-), encoded by bin28.fa_assembly.RAST.CDS.308 or (bin28.fa_assembly.RAST.CDS.3145 and bin28.fa_assembly.RAST.CDS.3656 and bin28.fa_assembly.RAST.CDS.309) or (bin28.fa_assembly.RAST.CDS.3657 and bin28.fa_assembly.RAST.CDS.308 and bin28.fa_assembly.RAST.CDS.3144).
- Glyceraldehyde3-phosphate <-> Glycerone-phosphate in the cytosol. D-glyceraldehyde-3-phosphate aldose-ketose-isomerase (EC 5.3.1.1), encoded by bin28.fa_assembly.RAST.CDS.2537_mRNA and bin28.fa_assembly.RAST.CDS.2537.
- ADPglucose + glycogen(n-1) <-> ADP + Glycogen in the cytosol. glycogen synthase (ADPGlc) (EC 2.4.1.21), encoded by bin28.fa_assembly.RAST.CDS.826 and bin28.fa_assembly.RAST.CDS.826_mRNA.
- NAD + Ethanol <-> NADH + H+ + Acetaldehyde in the cytosol. Ethanol:NAD+ oxidoreductase (EC 1.1.1.1, 1.1.1.71), encoded by bin28.fa_assembly.RAST.CDS.3281_mRNA and bin28.fa_assembly.RAST.CDS.2165 and bin28.fa_assembly.RAST.CDS.2165_mRNA and bin28.fa_assembly.RAST.CDS.3281 and bin28.fa_assembly.RAST.CDS.1843.
- H2O + NAD + Acetaldehyde -> NADH + Acetate + 2 H+ in the cytosol. Acetaldehyde:NAD+ oxidoreductase (EC 1.2.1.5, 1.2.1.3), encoded by bin28.fa_assembly.RAST.CDS.3637 and bin28.fa_assembly.RAST.CDS.3637_mRNA.
- D-glucose-6-phosphate <-> D-fructose-6-phosphate in the cytosol. D-glucose-6-phosphate aldose-ketose-isomerase (EC 5.3.1.9), encoded by bin28.fa_assembly.RAST.CDS.3069_mRNA and bin28.fa_assembly.RAST.CDS.3069.
- ATP + ALPHA-D-GLUCOSE <-> ADP + H+ + 6-O-phosphonato-alpha-D-glucopyranose in the cytosol. ATP:alpha-D-glucose 6-phosphotransferase (EC 2.7.1.1, 2.7.1.2), encoded by bin28.fa_assembly.RAST.CDS.2689 and bin28.fa_assembly.RAST.CDS.2689_mRNA.

Genes: bin28.fa_assembly.RAST.CDS.623, bin28.fa_assembly.RAST.CDS.3218_mRNA, bin28.fa_assembly.RAST.CDS.623_mRNA, bin28.fa_assembly.RAST.CDS.3218, bin28.fa_assembly.RAST.CDS.2981, bin28.fa_assembly.RAST.CDS.2981_mRNA, bin28.fa_assembly.RAST.CDS.2535_mRNA, bin28.fa_assembly.RAST.CDS.2535, bin28.fa_assembly.RAST.CDS.3637, bin28.fa_assembly.RAST.CDS.3637_mRNA, bin28.fa_assembly.RAST.CDS.1773, bin28.fa_assembly.RAST.CDS.945_mRNA, bin28.fa_assembly.RAST.CDS.945, bin28.fa_assembly.RAST.CDS.1773_mRNA, bin28.fa_assembly.RAST.CDS.2537_mRNA, bin28.fa_assembly.RAST.CDS.2537, bin28.fa_assembly.RAST.CDS.826, bin28.fa_assembly.RAST.CDS.826_mRNA, bin28.fa_assembly.RAST.CDS.2543, bin28.fa_assembly.RAST.CDS.2543_mRNA, bin28.fa_assembly.RAST.CDS.2536, bin28.fa_assembly.RAST.CDS.2536_mRNA, bin28.fa_assembly.RAST.CDS.3018_mRNA, bin28.fa_assembly.RAST.CDS.3018, bin28.fa_assembly.RAST.CDS.1147, bin28.fa_assembly.RAST.CDS.1242, bin28.fa_assembly.RAST.CDS.1147_mRNA, bin28.fa_assembly.RAST.CDS.3281_mRNA, bin28.fa_assembly.RAST.CDS.2165, bin28.fa_assembly.RAST.CDS.2165_mRNA, bin28.fa_assembly.RAST.CDS.3281, bin28.fa_assembly.RAST.CDS.1843, bin28.fa_assembly.RAST.CDS.3432, bin28.fa_assembly.RAST.CDS.3432_mRNA, bin28.fa_assembly.RAST.CDS.3069_mRNA, bin28.fa_assembly.RAST.CDS.3069, bin28.fa_assembly.RAST.CDS.2308_mRNA, bin28.fa_assembly.RAST.CDS.2308, bin28.fa_assembly.RAST.CDS.308, bin28.fa_assembly.RAST.CDS.3145, bin28.fa_assembly.RAST.CDS.3656, bin28.fa_assembly.RAST.CDS.309, bin28.fa_assembly.RAST.CDS.3657, bin28.fa_assembly.RAST.CDS.3144, bin28.fa_assembly.RAST.CDS.2689, bin28.fa_assembly.RAST.CDS.2689_mRNA

Subsystem: Glycolysis / Gluconeogenesis